Opt208964_1_SEED_model (binfalse/BiVeS-SBML), a genome-scale metabolic model of an organism or community that the file does not name: subsystems with one or two reactions
The model file names no subsystems; reactions are grouped by the subsystem or pathway that their identifiers have in BiGG, VMH, KEGG or MetaCyc, so a group may be only a fragment of its pathway.

1. 2-Aminoadipate 6-semialdehyde, EC 1.4.1.18
   2-Aminoadipate 6-semialdehyde => delta1-Piperideine-6-L-carboxylate + H+ + H2O  (cytosol)
   Genes: 0000000.0.peg.0
Subsystem: Tropane, piperidine and pyridine alkaloid biosynthesis

1. L-2-amino-3-oxobutanoate decarboxylation (spontaneous)
   L-2-Amino-acetoacetate + H+ => Aminoacetone + CO2  (cytosol)
   Genes: 0000000.0.peg.0
Subsystem: aminopropanol phosphate biosynthesis II

1. AMID5_c, EC 3.5.1.4
   H2O + Acrylamide => NH3 + Acrylate  (cytosol)
   Genes: 0000000.0.peg.3366 or 0000000.0.peg.3598
Subsystem: Styrene degradation

1. stearoyl-glycerol-3-phosphate O-acyltransferase, EC 2.3.1.15
   Glycerol-3-phosphate + strcoa => 1-octadecanoyl-sn-glycerol 3-phosphate + CoA  (cytosol)
   Genes: (0000000.0.peg.2969 and 0000000.0.peg.582) or 0000000.0.peg.3673
Subsystem: superpathway of phospholipid biosynthesis I (bacteria)

1. L-Alanine racemase, EC 5.1.1.1
   L-Alanine <=> D-Alanine  (cytosol)
   Genes: 0000000.0.peg.4927 or 0000000.0.peg.5299
2. D-AlanineD-Alanine ligase (ADP-forming), EC 6.3.2.4
   ATP + 2 D-Alanine => H+ + Phosphate + Ala-Ala + ADP  (cytosol)
   Genes: 0000000.0.peg.4200 or 0000000.0.peg.4410
Subsystem: D-Alanine metabolism

1. Acetoin dehydrogenase, EC 2.3.1.190
   NAD + CoA + ACTN <=> H+ + NADH + Acetaldehyde + Acetyl-CoA  (cytosol)
   Genes: 0000000.0.peg.4149 and 0000000.0.peg.4150 and 0000000.0.peg.4151
Subsystem: acetoin degradation

1. Pyrophosphate phosphohydrolase, EC 3.6.1.1
   H2O + PPi => 2 H+ + 2 Phosphate  (cytosol)
   Genes: 0000000.0.peg.4030
Subsystem: (aminomethyl)phosphonate degradation

1. heptosyltransferase I (LPS core synthesis), EC 2.4.1.-
   kdo2-lipid a + ADP-L-glycero-D-manno-heptose <=> heptosyl-kdo2-lipidA + ADP  (cytosol)
   Genes: 0000000.0.peg.5008
2. heptosyltransferase II (LPS core synthesis), EC 2.4.1.-
   heptosyl-kdo2-lipidA + ADP-L-glycero-D-manno-heptose <=> ADP + heptosyl-heptosyl-kdo2-lipidA  (cytosol)
   Genes: 0000000.0.peg.5009
Subsystem: Lipid A-core biosynthesis (E. coli K-12)

1. acyl-CoA dehydrogenase (hexanoyl-CoA), EC 1.3.99.3
   H+ + NADH + (2E)-Hexenoyl-CoA => NAD + Hexanoyl-CoA  (cytosol)
   Genes: 0000000.0.peg.1632 or 0000000.0.peg.2815 or 0000000.0.peg.4435 or 0000000.0.peg.4976
Subsystem: pyruvate fermentation to hexanol (engineered)

1. Succinate:(acceptor) oxidoreductase, EC 1.3.99.1
   Succinate + FAD <=> FADH2 + Fumarate  (cytosol)
   Genes: 0000000.0.peg.1582 and 0000000.0.peg.1583 and 0000000.0.peg.1584 and 0000000.0.peg.1585
Subsystem: Carbon fixation pathways in prokaryotes

1. D-Arabinose-5-phosphate ketol-isomerase, EC 5.3.1.13
   D-Arabinose5-phosphate <=> D-Ribulose5-phosphate  (cytosol)
   Genes: 0000000.0.peg.4457
Subsystem: superpathway of (Kdo)2-lipid A biosynthesis

1. (2-Aminoethyl)phosphonate:pyruvate aminotransferase, EC 2.6.1.37
   Pyruvate + Ciliatine <=> Phosphonoacetaldehyde + L-Alanine  (cytosol)
   Genes: 0000000.0.peg.1311
2. 2-Phosphonoacetaldehyde phosphonohydrolase, EC 3.11.1.1
   H2O + Phosphonoacetaldehyde => Phosphate + Acetaldehyde  (cytosol)
   Genes: 0000000.0.peg.1312
Subsystem: Phosphonate and phosphinate metabolism

1. 2-Methylpropanoyl-CoA:(acceptor) 2,3-oxidoreductase, EC 1.3.99.12
   FAD + Isobutyryl-CoA <=> Methacrylyl-CoA + FADH2  (cytosol)
   Genes: 0000000.0.peg.4991 or 0000000.0.peg.747
Subsystem: L-valine degradation I

1. 2,5-Dihydro-5-oxofuran-2-acetate lyase (decyclizing), EC 5.5.1.1
   Muconolactone <=> H+ + cis,cis-Muconate  (cytosol)
   Genes: 0000000.0.peg.2509
2. 2-Oxo-2,5-dihydrofuran-5-acetate delta3-delat2-isomerase, EC 5.3.3.4
   Muconolactone <=> 3-oxoadipate-enol-lactone  (cytosol)
   Genes: 0000000.0.peg.2508
Subsystem: catechol degradation to beta-ketoadipate

1. Isochorismate pyruvate-hydrolase, EC 3.3.2.1
   Isochorismate + H2O => Pyruvate + 2,3-Dihydroxy-2,3-dihydrobenzoate  (cytosol)
   Genes: 0000000.0.peg.1678 or 0000000.0.peg.3066 or 0000000.0.peg.3845
Subsystem: Biosynthesis of siderophore group nonribosomal peptides

1. GGTT_c, EC 2.5.1.81
   Isopentenyldiphosphate + Geranylgeranyl diphosphate => pendp + PPi  (cytosol)
   Genes: 0000000.0.peg.4042
Subsystem: ophiobolin F biosynthesis

1. glycerol transport in/out via diffusion reversible
   Glycerol [cytosol] <=> Glycerol [extracellular space]
   Genes: 0000000.0.peg.3581
Subsystem: glycerol degradation I

1. Choline sulfate sulfohydrolase, EC 3.1.6.6
   Choline sulfate + H2O => H+ + Sulfate + Choline  (cytosol)
   Genes: 0000000.0.peg.31
Subsystem: choline-O-sulfate degradation

1. Acetoacetate:CoA ligase (AMP-forming), EC 6.2.1.16
   H+ + ATP + Acetoacetate + CoA => AMP + PPi + Acetoacetyl-CoA  (cytosol)
   Genes: 0000000.0.peg.1997 or 0000000.0.peg.2557
2. R-Butane-2 3-diol NAD oxidoreductase c, EC 1.1.1.4
   NAD + BDOH <=> H+ + NADH + ACTN  (cytosol)
   Genes: 0000000.0.peg.4152
Subsystem: Butanoate metabolism

1. Farnesyl diphosphate:Isopentenyl diphosphate farnesyl transferase, EC 2.5.1.-
   Isopentenyldiphosphate + Farnesyldiphosphate => PPi + trans,trans,cis-Geranylgeranyl diphosphate  (cytosol)
   Genes: 0000000.0.peg.3652
Subsystem: rubber biosynthesis

1. succinate dehydrogenase (irreversible), EC 1.3.99.1
   Succinate + Ubiquinone-8 <=> Ubiquinol-8 + Fumarate  (cytosol)
   Genes: 0000000.0.peg.1582 and 0000000.0.peg.1583 and 0000000.0.peg.1584 and 0000000.0.peg.1585
2. NADH dehydrogenase (ubiquinone-8 ), EC 1.6.5.3
   H+ + Ubiquinone-8 + NADH => Ubiquinol-8 + NAD  (cytosol)
   Genes: 0000000.0.peg.2691 or 0000000.0.peg.4538
Subsystem: aerobic respiration I (cytochrome c)

1. FMNH2:NAD+ oxidoreductase, EC 1.5.1.29
   H+ + NADH + FMN => FMNH2 + NAD  (cytosol)
   Genes: 0000000.0.peg.2357
2. FMNH2:NADP+ oxidoreductase, EC 1.5.1.29
   H+ + FMN + NADPH => NADP + FMNH2  (cytosol)
   Genes: 0000000.0.peg.2357
Subsystem: Butirosin and neomycin biosynthesis

1. Acylamide aminohydrolase, EC 3.5.1.4
   H2O + Benzamide => NH3 + Benzoate  (cytosol)
   Genes: 0000000.0.peg.3366 or 0000000.0.peg.3598
2. 4-Nitrophenyl phosphate phosphohydrolase, EC 3.1.3.41
   4-Nitrophenyl phosphate + H2O => PNP + H+ + Phosphate  (cytosol)
   Genes: 0000000.0.peg.3296
Subsystem: Aminobenzoate degradation

1. Acetyl-CoA:orthophosphate acetyltransferase, EC 2.3.1.8
   H+ + Phosphate + Acetyl-CoA <=> Acetylphosphate + CoA  (cytosol)
   Genes: 0000000.0.peg.836
2. ATP:acetate phosphotransferase, EC 2.7.2.1
   H+ + ATP + Acetate <=> Acetylphosphate + ADP  (cytosol)
   Genes: 0000000.0.peg.837
Subsystem: Taurine and hypotaurine metabolism

1. UDPglucose 4-epimerase, EC 5.1.3.2
   UDP-glucose <=> UDP-galactose  (cytosol)
   Genes: 0000000.0.peg.3146 and 0000000.0.peg.4067
2. ATP:D-tagatose-6-phosphate 1-phosphotransferase, EC 2.7.1.145
   ATP + D-Tagatose 6-phosphate <=> ADP + D-Tagatose 1,6-biphosphate  (cytosol)
   Genes: 0000000.0.peg.3561
Subsystem: Galactose metabolism

1. Malate dehydrogenase (ubiquinone 8 as acceptor), EC 1.1.99.16
   L-Malate + Ubiquinone-8 <=> Ubiquinol-8 + Oxaloacetate  (cytosol)
   Genes: 0000000.0.peg.3452 or 0000000.0.peg.4640
Subsystem: TCA cycle VII (acetate-producers)

1. glycerol-3-phosphate dehydrogenase (demethylmenaquinone-8), EC 1.1.99.5
   Glycerol-3-phosphate + 2-Demethylmenaquinone 8 => 2-Demethylmenaquinol 8 + Glycerone-phosphate  (cytosol)
   Genes: 0000000.0.peg.3025
2. glycerol-3-phosphate dehydrogenase (ubiquinone-8), EC 1.1.99.5
   Glycerol-3-phosphate + Ubiquinone-8 => Ubiquinol-8 + Glycerone-phosphate  (cytosol)
   Genes: 0000000.0.peg.3025
Subsystem: glycerol-3-phosphate to cytochrome bo oxidase electron transfer

1. myo-Inositol 4-phosphate phosphahydrolase, EC 3.1.3.25
   H2O + Inositol 4-phosphate => L-Inositol + H+ + Phosphate  (cytosol)
   Genes: 0000000.0.peg.3817
2. myo-Inositol 1-phosphate phosphahydrolase, EC 3.1.3.25
   Inositol 1-phosphate + H2O => L-Inositol + H+ + Phosphate  (cytosol)
   Genes: 0000000.0.peg.3817
Subsystem: Inositol phosphate metabolism

1. D-Fructose-1,6-bisphosphate 1-phosphohydrolase, EC 3.1.3.11
   H2O + D-fructose-1,6-bisphosphate => H+ + D-fructose-6-phosphate + Phosphate  (cytosol)
   Genes: 0000000.0.peg.5107
2. D-Fructose-1,6-bisphosphate D-glyceraldehyde-3-phosphate-lyase, EC 4.1.2.13
   D-fructose-1,6-bisphosphate <=> Glyceraldehyde3-phosphate + Glycerone-phosphate  (cytosol)
   Genes: 0000000.0.peg.556
Subsystem: Methane metabolism

1. dihydoorotic acid dehydrogenase (quinone8), EC 1.3.3.1
   Ubiquinone-8 + S-Dihydroorotate => Ubiquinol-8 + Orotate  (cytosol)
   Genes: 0000000.0.peg.3050
Subsystem: superpathway of histidine, purine, and pyrimidine biosynthesis

1. fatty-acid--CoA ligase (tetradecanoate), EC 6.2.1.3
   H+ + ATP + Myristic acid + CoA => Myristoyl-CoA + AMP + PPi  (cytosol)
   Genes: 0000000.0.peg.1618 or 0000000.0.peg.2557 or (0000000.0.peg.3299 and 0000000.0.peg.3300) or 0000000.0.peg.3859
2. fatty-acid--CoA ligase (octadecanoate), EC 6.2.1.3
   ocdca + H+ + ATP + CoA => AMP + PPi + strcoa  (cytosol)
   Genes: 0000000.0.peg.1618 or 0000000.0.peg.2557 or (0000000.0.peg.3299 and 0000000.0.peg.3300) or 0000000.0.peg.3859
Subsystem: long-chain fatty acid activation

1. GTP 7,8-8,9-dihydrolase, EC 3.5.4.16
   H2O + GTP => H+ + 7,8-Dihydroneopterin 3'-triphosphate + Formate  (cytosol)
   Genes: 0000000.0.peg.1675 or 0000000.0.peg.3438 or 0000000.0.peg.5536
Subsystem: superpathway of chorismate metabolism

1. L-Aspartate-4-semialdehyde hydro-lyase (adding pyruvate and, EC 4.2.1.52
   L-Aspartate4-semialdehyde + Pyruvate => Dihydrodipicolinate + H+ + 2 H2O  (cytosol)
   Genes: (0000000.0.peg.1011 and 0000000.0.peg.224) or (0000000.0.peg.1011 and 0000000.0.peg.4187)
Subsystem: L-lysine biosynthesis I

1. glycinamide ribonucleotide transformylase, EC 2.1.2.-
   ATP + GAR + Formate => H+ + Phosphate + ADP + N-Formyl-GAR  (cytosol)
   Genes: 0000000.0.peg.3750
Subsystem: superpathway of purine nucleotides de novo biosynthesis II

1. pyruvate oxidase, EC 1.2.2.2
   Pyruvate + H2O + Ubiquinone-8 => Ubiquinol-8 + CO2 + Acetate  (cytosol)
   Genes: 0000000.0.peg.5294
Subsystem: pyruvate to cytochrome bo oxidase electron transfer

1. (5-Glutamyl)-peptide:amino-acid 5-glutamyltransferase, EC 2.3.2.2
   L-3-Cyanoalanine + L-Glutamate <=> H2O + gamma-Glutamyl-beta-cyanoalanine  (cytosol)
   Genes: 0000000.0.peg.1339 or 0000000.0.peg.164 or 0000000.0.peg.362
Subsystem: Cyanoamino acid metabolism

1. molybdate transport via ABC system, EC 3.6.3.29, 3.A.1.8.-
   Molybdate [extracellular space] + ATP [cytosol] + H2O [cytosol] => Molybdate [cytosol] + H+ [cytosol] + Phosphate [cytosol] + ADP [cytosol]
   Genes: 0000000.0.peg.1862 and 0000000.0.peg.1863 and 0000000.0.peg.1864
Subsystem: molybdenum cofactor biosynthesis

1. Superoxide:superoxide oxidoreductase, EC 1.15.1.1
   2 O2- => H2O2 + O2  (cytosol)
   Genes: 0000000.0.peg.4366
Subsystem: superoxide radicals degradation

1. D-Glucose-6-phosphate:NADP+ 1-oxoreductase, EC 1.1.1.49
   NADP + D-glucose-6-phosphate <=> H+ + 6-phospho-D-glucono-1-5-lactone + NADPH  (cytosol)
   Genes: 0000000.0.peg.3183 or 0000000.0.peg.5436
Subsystem: pentose phosphate pathway (oxidative branch) I

1. D-Glucuronolactone:NAD+ oxidoreductase, EC 1.2.1.3
   Glucurone + 2 H2O + NAD <=> 3 H+ + D-Glucarate + NADH  (cytosol)
   Genes: 0000000.0.peg.2217
Subsystem: Ascorbate and aldarate metabolism

1. ATP synthase (four protons for one ATP), EC 3.6.3.14
   4 H+ [extracellular space] + Phosphate [cytosol] + ADP [cytosol] <=> ATP [cytosol] + 3 H+ [cytosol] + H2O [cytosol]
   Genes: 0000000.0.peg.5552 and 0000000.0.peg.5553 and 0000000.0.peg.5555 and 0000000.0.peg.5556 and 0000000.0.peg.5558
Subsystem: ATP biosynthesis

1. ATP:lipoate adenylyltransferase, EC 2.7.7.63
   H+ + ATP + Lipoate <=> Lipoyl-AMP + PPi  (cytosol)
   Genes: 0000000.0.peg.4286
Subsystem: Lipoic acid metabolism